One subsystem of 1737424.0 (lanl/friendlyNets), a genome-scale metabolic model of Blautia massiliensis (ex Durand et al. 2017): 100 reactions and 126 genes.
The model file names no subsystems; reactions are grouped by the subsystem or pathway that their identifiers have in BiGG, VMH, KEGG or MetaCyc, so a group may be only a fragment of its pathway.

- H+ [extracellular space] + Nitrite [extracellular space] <-> Nitrite [cytosol] + H+ [cytosol]. nitrite transport in via proton symport, reversible, encoded by UEA29752.1.
- Pb [cytosol] + H2O [cytosol] + ATP [cytosol] -> Pb [extracellular space] + ADP [cytosol] + Phosphate [cytosol] + H+ [cytosol]. Lead (Pb+2) ABC transporter, encoded by UEA30562.1 or UEA28335.1 or UEA30371.1 or UEA29425.1.
- Xylose [extracellular space] + H2O [cytosol] + ATP [cytosol] -> Xylose [cytosol] + ADP [cytosol] + Phosphate [cytosol] + H+ [cytosol]. D-xylose transport via ABC system, encoded by UEA28431.1 or UEA28170.1.
- H+ [extracellular space] + Xylose [extracellular space] <-> H+ [cytosol] + Xylose [cytosol]. D-xylose transport in via proton symport, encoded by UEA27888.1 or UEA27705.1 or UEA29762.1.
- L-alanylglycine [extracellular space] + H2O [cytosol] + ATP [cytosol] -> L-alanylglycine [cytosol] + ADP [cytosol] + Phosphate [cytosol] + H+ [cytosol]. oligopeptide-transporting ATPase (EC 3.6.3.23, 3.A.1.5.-), encoded by UEA28807.1.
- ala-L-Thr-L [extracellular space] + H2O [cytosol] + ATP [cytosol] -> ala-L-Thr-L [cytosol] + ADP [cytosol] + Phosphate [cytosol] + H+ [cytosol]. Dipeptide transport via ABC system (ala-thr) (EC 3.A.1.5.-), encoded by UEA28807.1.
- ala-L-glu-L [extracellular space] + H2O [cytosol] + ATP [cytosol] -> ala-L-glu-L [cytosol] + ADP [cytosol] + Phosphate [cytosol] + H+ [cytosol]. Dipeptide transport via ABC system (ala-glu) (EC 3.A.1.5.-), encoded by UEA28807.1.
- Salicin [extracellular space] + Phosphoenolpyruvate [cytosol] <-> Salicin-6P [cytosol] + Pyruvate [cytosol]. salicin transport via PEP:Pyr PTS, encoded by (UEA29713.1 or UEA27484.1) and UEA28513.1.
- GLUM [extracellular space] + Phosphoenolpyruvate [cytosol] <-> D-Glucosamine phosphate [cytosol] + Pyruvate [cytosol]. D-glucosamine transport via PEP:Pyr PTS, encoded by UEA29713.1 or UEA27484.1.
- D-Fructose [extracellular space] + Phosphoenolpyruvate [cytosol] <-> D-fructose-1-phosphate [cytosol] + Pyruvate [cytosol]. D-fructose transport via PEP:Pyr PTS, encoded by UEA29843.1 or UEA29843.1 or UEA29843.1 or UEA29713.1 or UEA27484.1.
- D-Mannitol [extracellular space] + Phosphoenolpyruvate [cytosol] <-> D-mannitol-1-phosphate [cytosol] + Pyruvate [cytosol]. mannitol transport via PEP:Pyr PTS, encoded by UEA29713.1 or UEA27484.1.
- Maltose [extracellular space] + Phosphoenolpyruvate [cytosol] <-> maltose-6-phosphate [cytosol] + Pyruvate [cytosol]. maltose transport via PEP:Pyr PTS, encoded by UEA29713.1 or UEA27484.1.
- Sucrose [extracellular space] + Phosphoenolpyruvate [cytosol] <-> 6-Phosphosucrose [cytosol] + Pyruvate [cytosol]. sucrose transport via PEP:Pyr PTS, encoded by UEA28741.1 or UEA28741.1 or UEA28741.1 or UEA29713.1 or UEA27484.1.
- Dulcose [extracellular space] + Phosphoenolpyruvate [cytosol] <-> Galactitol 1-phosphate [cytosol] + Pyruvate [cytosol]. Galactitol transport via PEP:Pyr PTS, encoded by UEA29713.1 or UEA27484.1.
- N-Acetyl-D-glucosamine [extracellular space] + Phosphoenolpyruvate [cytosol] <-> Pyruvate [cytosol] + N-Acetyl-D-glucosamine 6-phosphate [cytosol]. N-Acetyl-D-glucosamine transport via PEP:Pyr PTS, encoded by UEA29713.1 or UEA27484.1.
- Ursin [extracellular space] + Phosphoenolpyruvate [cytosol] <-> Arbutin-6P [cytosol] + Pyruvate [cytosol]. arbutin transport via PEP:Pyr PTS, encoded by (UEA29713.1 or UEA27484.1) and UEA28513.1.
- Sorbitol [extracellular space] + Phosphoenolpyruvate [cytosol] <-> Sorbitol 6-phosphate [cytosol] + Pyruvate [cytosol]. D-sorbitol transport via PEP:Pyr PTS (periplasm), encoded by UEA29713.1 or UEA27484.1.
- D-Mannose [extracellular space] + Phosphoenolpyruvate [cytosol] <-> D-mannose-6-phosphate [cytosol] + Pyruvate [cytosol]. D-mannose transport via PEP:Pyr PTS, encoded by UEA28897.1 or UEA29713.1 or UEA27484.1 or UEA28896.1.
- D-Glucose [extracellular space] + Phosphoenolpyruvate [cytosol] <-> Pyruvate [cytosol] + D-glucose-6-phosphate [cytosol]. D-glucose transport via PEP:Pyr PTS, encoded by UEA29713.1 or UEA27484.1 or UEA29844.1 or UEA29381.1 or UEA28016.1 or UEA28161.1.
- TRHL [extracellular space] + Phosphoenolpyruvate [cytosol] <-> Trehalose 6-phosphate [cytosol] + Pyruvate [cytosol]. trehalose transport via PEP:Pyr PTS, encoded by UEA29713.1 or UEA27484.1.
- L-Proline [extracellular space] + Na+ [extracellular space] <-> L-Proline [cytosol] + Na+ [cytosol]. Na+/Proline-L symporter, encoded by UEA30387.1.
- Cd2+ [cytosol] + H2O [cytosol] + ATP [cytosol] -> Cd2+ [extracellular space] + ADP [cytosol] + Phosphate [cytosol] + H+ [cytosol]. Cadmium-translocating P-type ATPase (EC 3.6.3.3, 3.6.3.46, 3.A.3.-.-), encoded by UEA30562.1 or UEA28335.1 or UEA30371.1 or UEA29425.1.
- Cbl [extracellular space] + H2O [cytosol] + ATP [cytosol] -> Cbl [cytosol] + ADP [cytosol] + Phosphate [cytosol] + H+ [cytosol]. Cob(1)alamin transport via ABC system (periplasm) (EC 3.6.3.33), encoded by UEA28103.1 or UEA28206.1 or UEA28207.1 or UEA28105.1 or UEA30584.1 or UEA28104.1.
- Glycerol-3-phosphate [extracellular space] + H2O [cytosol] + ATP [cytosol] -> ADP [cytosol] + Phosphate [cytosol] + H+ [cytosol] + Glycerol-3-phosphate [cytosol]. ATP phosphohydrolase (glycerol-3-phosphate-importing) (EC 3.6.3.20, 7.6.2.j), encoded by UEA28848.1 or UEA28847.1 or UEA28846.1 or UEA29356.1 or UEA28849.1.
- L-Glutamate [extracellular space] + Na+ [extracellular space] <-> L-Glutamate [cytosol] + Na+ [cytosol]. Na+/glutamate symport, encoded by UEA28029.1 or UEA27328.1 or UEA30052.1 or UEA29539.1.
- L-Glutamate [extracellular space] + H+ [extracellular space] <-> L-Glutamate [cytosol] + H+ [cytosol]. GLUt2, encoded by UEA28029.1 or UEA27328.1 or UEA29539.1.
- Ca2+ [cytosol] + H+ [extracellular space] <-> Ca2+ [extracellular space] + H+ [cytosol]. calcium transport in/out via proton antiporter (EC 2.A.19.-.-), encoded by UEA29327.1.
- L-Leucine [extracellular space] + H2O [cytosol] + ATP [cytosol] -> L-Leucine [cytosol] + ADP [cytosol] + Phosphate [cytosol] + H+ [cytosol]. nonpolar-amino-acid-transporting ATPase (EC 3.6.3.22), encoded by UEA28219.1 or UEA28220.1 or UEA28216.1 or UEA28218.1 or UEA28217.1.
- Cys-Gly [extracellular space] + H2O [cytosol] + ATP [cytosol] -> Cys-Gly [cytosol] + ADP [cytosol] + Phosphate [cytosol] + H+ [cytosol]. oligopeptide-transporting ATPase (EC 3.6.3.23, 3.A.1.5.-), encoded by UEA30392.1 or UEA29227.1 or UEA30389.1 or UEA28804.1 or UEA28807.1 or UEA30391.1 or UEA29228.1 or UEA30388.1.
- NH3 [extracellular space] <-> NH3 [cytosol]. Ammonia transport via diffusion, encoded by UEA30493.1 or UEA29769.1.
- L-Arginine [extracellular space] + Ornithine [cytosol] <-> Ornithine [extracellular space] + L-Arginine [cytosol]. arginine/ornithine antiporter (periplasm), encoded by UEA28852.1 or UEA29159.1.
- Ni2+ [extracellular space] + H2O [cytosol] + ATP [cytosol] -> Ni2+ [cytosol] + ADP [cytosol] + Phosphate [cytosol] + H+ [cytosol]. nickel transport via ABC system (EC 3.6.3.24, 7.2.2.i), encoded by UEA28805.1 or UEA27274.1 or UEA28808.1.
- K+ [extracellular space] + H+ [extracellular space] <-> K+ [cytosol] + H+ [cytosol]. potassium irreversible transport via proton symporter (EC 2.A.37.-.-), encoded by UEA29683.1 or UEA29684.1.
- Gly-Met [extracellular space] + H2O [cytosol] + ATP [cytosol] -> Gly-Met [cytosol] + ADP [cytosol] + Phosphate [cytosol] + H+ [cytosol]. oligopeptide-transporting ATPase (EC 3.6.3.23, 3.A.1.5.-), encoded by UEA28807.1.
- Phosphate [extracellular space] + H2O [cytosol] + ATP [cytosol] -> ADP [cytosol] + 2 Phosphate [cytosol] + H+ [cytosol]. phosphate-transporting ATPase (EC 3.6.3.27, 3.A.1.7.-, 7.3.2.1), encoded by UEA30083.1 or UEA27530.1 or UEA28801.1 or UEA28041.1 or UEA29052.1 or UEA28196.1 or UEA28406.1 or UEA28407.1 or UEA28408.1 or UEA28405.1.
- Zn2+ [extracellular space] + H2O [cytosol] + ATP [cytosol] -> Zn2+ [cytosol] + ADP [cytosol] + Phosphate [cytosol] + H+ [cytosol]. zinc transport via ABC system (EC 3.A.1.15.-, 7.2.2.s), encoded by UEA28531.1 or UEA28529.1 or UEA28530.1.
- ala-L-asp-L [extracellular space] + H2O [cytosol] + ATP [cytosol] -> ala-L-asp-L [cytosol] + ADP [cytosol] + Phosphate [cytosol] + H+ [cytosol]. oligopeptide-transporting ATPase (EC 3.6.3.23, 3.A.1.5.-), encoded by UEA28807.1.
- Gly-Phe [extracellular space] + H2O [cytosol] + ATP [cytosol] -> ADP [cytosol] + Phosphate [cytosol] + H+ [cytosol] + Gly-Phe [cytosol]. Gly-Phe ABC transporters (EC 3.A.1.5.-), encoded by UEA28807.1.
- Spermidine [extracellular space] + H2O [cytosol] + ATP [cytosol] -> Spermidine [cytosol] + ADP [cytosol] + Phosphate [cytosol] + H+ [cytosol]. spermidine transport via ABC system (EC 3.6.3.31), encoded by UEA29706.1 or UEA29709.1 or UEA29712.1 or UEA29707.1 or UEA29710.1 or UEA29708.1 or UEA29711.1.
- L-Aspartate [extracellular space] + H+ [extracellular space] <-> L-Aspartate [cytosol] + H+ [cytosol]. Aspartate-H+ symport, encoded by UEA28029.1 or UEA27328.1 or UEA29539.1.
- L-Alanine [extracellular space] + H+ [extracellular space] <-> L-Alanine [cytosol] + H+ [cytosol]. L-alanine transport in via proton symport, encoded by UEA27433.1 or UEA28927.1.
- L-Alanine [extracellular space] + Na+ [extracellular space] <-> L-Alanine [cytosol] + Na+ [cytosol]. Alanine-Sodium symporter, encoded by UEA27433.1 or UEA28927.1.
- Gly-Cys [extracellular space] + H2O [cytosol] + ATP [cytosol] -> ADP [cytosol] + Phosphate [cytosol] + H+ [cytosol] + Gly-Cys [cytosol]. Gly-Cys ABC transporters (EC 3.A.1.5.-), encoded by UEA29230.1 or UEA28806.1 or UEA27272.1 or UEA29231.1 or UEA27271.1 or UEA30482.1 or UEA28807.1.
- Putrescine [extracellular space] + H2O [cytosol] + ATP [cytosol] -> ADP [cytosol] + Phosphate [cytosol] + H+ [cytosol] + Putrescine [cytosol]. putrescine transport via ABC system (EC 3.6.3.31), encoded by UEA29706.1 or UEA29709.1 or UEA29712.1 or UEA29707.1 or UEA29710.1 or UEA29708.1 or UEA29711.1.
- XAN [extracellular space] + H+ [extracellular space] <-> H+ [cytosol] + XAN [cytosol]. Xanthine ion-coupled transport (EC 2.A.40.-.-), encoded by UEA28399.1.
- Gly-Gln [extracellular space] + H2O [cytosol] + ATP [cytosol] -> ADP [cytosol] + Phosphate [cytosol] + H+ [cytosol] + Gly-Gln [cytosol]. oligopeptide-transporting ATPase (EC 3.6.3.23, 3.A.1.5.-), encoded by UEA28807.1.
- Riboflavin [extracellular space] + H+ [extracellular space] <-> H+ [cytosol] + Riboflavin [cytosol]. riboflavin transport in via proton symport, encoded by UEA28334.1.
- L-Arabinose [extracellular space] + H2O [cytosol] + ATP [cytosol] -> ADP [cytosol] + Phosphate [cytosol] + H+ [cytosol] + L-Arabinose [cytosol]. L-arabinose transport via ABC system, encoded by UEA28169.1 or UEA30578.1 or UEA28168.1 or UEA28065.1.
- D-Alanine [extracellular space] + H+ [extracellular space] <-> H+ [cytosol] + D-Alanine [cytosol]. D-alanine transport via proton symport (EC 2.A.3.1.-), encoded by UEA27433.1 or UEA28927.1.
- Fe2+ [cytosol] <-> Fe2+ [extracellular space]. iron (II) transport via diffusion (extracellular to periplasm), encoded by UEA27656.1 or UEA28128.1.
- H2O [cytosol] + ATP [cytosol] + Maltose [extracellular space] -> ADP [cytosol] + Phosphate [cytosol] + H+ [cytosol] + Maltose [cytosol]. Maltose-ABC transport (EC 3.6.3.18, 3.6.3.19, 3.A.1.1.-), encoded by UEA27879.1 or UEA27809.1 or UEA29643.1 or UEA29354.1 or UEA28910.1 or UEA28561.1 or UEA28432.1 or UEA28065.1 or UEA29355.1 or UEA27808.1 or UEA27878.1.
- Gly-Tyr [extracellular space] + H2O [cytosol] + ATP [cytosol] -> ADP [cytosol] + Phosphate [cytosol] + H+ [cytosol] + Gly-Tyr [cytosol]. Gly-Try ABC transporters (EC 3.A.1.5.-), encoded by UEA28807.1.
- Sulfate [extracellular space] + H2O [cytosol] + ATP [cytosol] -> ADP [cytosol] + Phosphate [cytosol] + Sulfate [cytosol] + H+ [cytosol]. sulfate-transporting ATPase (EC 3.6.3.25), encoded by UEA28706.1 and (UEA28704.1 or UEA28707.1) and UEA28708.1 and (UEA28719.1 or UEA28705.1).
- Sulfate [extracellular space] + H+ [extracellular space] <-> Sulfate [cytosol] + H+ [cytosol]. sulfate transport in via proton symport (EC 2.A.53.-.-), encoded by UEA29898.1.
- H+ [cytosol] + Na+ [extracellular space] <-> H+ [extracellular space] + Na+ [cytosol]. Proton sodium antiport, encoded by (UEA28167.1 and UEA30609.1) or UEA30609.1 or UEA29327.1.
- Co2+ [cytosol] <-> Co2+ [extracellular space]. cobalt (Co+2) transport via diffusion (extracellular to periplasm), encoded by UEA30520.1.
- Hg2+ [cytosol] + H2O [cytosol] + ATP [cytosol] -> Hg2+ [extracellular space] + ADP [cytosol] + Phosphate [cytosol] + H+ [cytosol]. Mercury (Hg+2) ABC transporter (periplasm), encoded by UEA30562.1 or UEA28335.1 or UEA30371.1 or UEA29425.1.
- Ala-Leu [extracellular space] + H2O [cytosol] + ATP [cytosol] -> ADP [cytosol] + Phosphate [cytosol] + H+ [cytosol] + Ala-Leu [cytosol]. oligopeptide-transporting ATPase (EC 3.6.3.23, 3.A.1.5.-), encoded by UEA28807.1.
- gly-asp-L [extracellular space] + H2O [cytosol] + ATP [cytosol] -> ADP [cytosol] + Phosphate [cytosol] + H+ [cytosol] + gly-asp-L [cytosol]. oligopeptide-transporting ATPase (EC 3.6.3.23), encoded by UEA28807.1.
- Phosphate [extracellular space] + 3 Na+ [extracellular space] <-> Phosphate [cytosol] + 3 Na+ [cytosol]. phosphate transport in/out via three Na+ symporter (EC 2.A.58.-.-), encoded by UEA29466.1 or UEA30028.1.
- gly-pro-L [extracellular space] + H2O [cytosol] + ATP [cytosol] -> ADP [cytosol] + Phosphate [cytosol] + H+ [cytosol] + gly-pro-L [cytosol]. Dipeptide transport via ABC system (gly-pro-L) (EC 3.A.1.5.-), encoded by UEA28807.1.
- H2S2O3 [extracellular space] + H2O [cytosol] + ATP [cytosol] -> ADP [cytosol] + Phosphate [cytosol] + H+ [cytosol] + H2S2O3 [cytosol]. thiosulfate transport via ABC system (EC 3.6.3.25, 7.3.2.d), encoded by UEA28708.1 or UEA28719.1 or UEA28705.1.
- Gly-Leu [extracellular space] + H2O [cytosol] + ATP [cytosol] -> ADP [cytosol] + Phosphate [cytosol] + H+ [cytosol] + Gly-Leu [cytosol]. Gly-Leu ABC transporters (EC 3.A.1.5.-), encoded by UEA28807.1.
- L-Isoleucine [extracellular space] + H2O [cytosol] + ATP [cytosol] -> ADP [cytosol] + Phosphate [cytosol] + H+ [cytosol] + L-Isoleucine [cytosol]. nonpolar-amino-acid-transporting ATPase (EC 3.6.3.22), encoded by UEA28218.1 or UEA28217.1 or UEA28219.1 or UEA28220.1 or UEA28216.1.
- BIOT [extracellular space] + H2O [cytosol] + ATP [cytosol] -> ADP [cytosol] + Phosphate [cytosol] + H+ [cytosol] + BIOT [cytosol]. Biotin ABC transporter, encoded by UEA29570.1 or UEA29293.1.
- H+ [extracellular space] + K+ [cytosol] <-> H+ [cytosol] + K+ [extracellular space]. potassium transport out via proton antiport (EC 2.A.37.-.-), encoded by UEA28759.1.
- Vitamin B12 [extracellular space] + H2O [cytosol] + ATP [cytosol] -> Vitamin B12 [cytosol] + ADP [cytosol] + Phosphate [cytosol] + H+ [cytosol]. Vitamin ABC transport, encoded by UEA28103.1 or UEA28206.1 or UEA28207.1 or UEA28105.1 or UEA30584.1 or UEA28104.1.
- gly-glu-L [extracellular space] + H2O [cytosol] + ATP [cytosol] -> ADP [cytosol] + Phosphate [cytosol] + H+ [cytosol] + gly-glu-L [cytosol]. Dipeptide transport via ABC system (gly-glu), encoded by UEA28807.1.
- Ala-Gln [extracellular space] + H2O [cytosol] + ATP [cytosol] -> ADP [cytosol] + Phosphate [cytosol] + H+ [cytosol] + Ala-Gln [cytosol]. oligopeptide-transporting ATPase (EC 3.6.3.23, 3.A.1.5.-), encoded by UEA28807.1.
- Uracil [extracellular space] + H+ [extracellular space] <-> H+ [cytosol] + Uracil [cytosol]. Uracil permease (EC 2.A.40.-.-), encoded by UEA27946.1 or UEA27946.1 or UEA28399.1.
- met-L-ala-L [extracellular space] + H2O [cytosol] + ATP [cytosol] -> ADP [cytosol] + Phosphate [cytosol] + H+ [cytosol] + met-L-ala-L [cytosol]. Dipeptide transport via ABC system (met-ala) (EC 3.A.1.5.-), encoded by UEA28807.1.
- L-Valine [extracellular space] + H2O [cytosol] + ATP [cytosol] -> ADP [cytosol] + Phosphate [cytosol] + H+ [cytosol] + L-Valine [cytosol]. nonpolar-amino-acid-transporting ATPase (EC 3.6.3.22), encoded by UEA28218.1 or UEA28217.1 or UEA28219.1 or UEA28220.1 or UEA28216.1.
- gly-asn-L [extracellular space] + H2O [cytosol] + ATP [cytosol] -> gly-asn-L [cytosol] + ADP [cytosol] + Phosphate [cytosol] + H+ [cytosol]. Dipeptide transport via ABC system (gly-asn) (EC 3.A.1.5.-), encoded by UEA28807.1.
- Ala-His [extracellular space] + H2O [cytosol] + ATP [cytosol] -> ADP [cytosol] + Phosphate [cytosol] + H+ [cytosol] + Ala-His [cytosol]. oligopeptide-transporting ATPase (EC 3.6.3.23, 3.A.1.5.-), encoded by UEA28807.1.
- H2O [cytosol] + ATP [cytosol] + D-Glucose [extracellular space] -> ADP [cytosol] + Phosphate [cytosol] + D-Glucose [cytosol] + H+ [cytosol]. D-Glucose-ABC transport (EC 7.5.2.-), encoded by UEA28065.1.
- H2O [cytosol] + ATP [cytosol] + Sucrose [extracellular space] -> ADP [cytosol] + Phosphate [cytosol] + H+ [cytosol] + Sucrose [cytosol]. ATP phosphohydrolase (disaccharide-importing) (EC 3.6.3.18), encoded by UEA30612.1 or UEA28824.1 or UEA30611.1.
- Calomide [extracellular space] + H2O [cytosol] + ATP [cytosol] -> ADP [cytosol] + Phosphate [cytosol] + H+ [cytosol] + Calomide [cytosol]. Adenosylcobalamin transport via ABC system (periplasm) (EC 3.6.3.33), encoded by UEA28207.1 or UEA28105.1 or UEA30584.1 or UEA28104.1 or UEA28103.1 or UEA28206.1.
- Ala-Ala [extracellular space] + H2O [cytosol] + ATP [cytosol] -> ADP [cytosol] + Phosphate [cytosol] + H+ [cytosol] + Ala-Ala [cytosol]. D-alanyl-D-alanine (DalaDala) transport via ABC system (periplasm) (EC 3.6.3.23), encoded by UEA30392.1 or UEA29227.1 or UEA30389.1 or UEA28804.1 or UEA30391.1 or UEA29228.1 or UEA30388.1.
- Oxalate [extracellular space] + Formate [cytosol] <-> Formate [extracellular space] + Oxalate [cytosol]. TRANS-RXN-213.ce, encoded by UEA29545.1.
- H2O [cytosol] -> H2O [extracellular space]. H2Ot5, no gene assigned.
- fe3 [extracellular space] + H2O [cytosol] + ATP [cytosol] -> fe3 [cytosol] + ADP [cytosol] + Phosphate [cytosol] + H+ [cytosol]. ATP phosphohydrolase (ferric-ion-transporting) (EC 3.6.3.30, 7.2.2.e), no gene assigned.
- O2 [extracellular space] <-> O2 [cytosol]. O2 transport via diffusion, no gene assigned.
- CO2 [extracellular space] <-> CO2 [cytosol]. CO2 transporter via diffusion, no gene assigned.
- 7-8-Diaminononanoate [cytosol] + H+ [cytosol] -> H+ [extracellular space] + 7-8-Diaminononanoate [extracellular space]. Transport of 7,8-diaminononanoate, extracellular, no gene assigned.
- H+ [extracellular space] + Deoxyadenosine [extracellular space] -> H+ [cytosol] + Deoxyadenosine [cytosol]. Transport of deoxyadenosine, extracellular, no gene assigned.
- H2O [cytosol] + ATP [cytosol] + Heme [extracellular space] -> ADP [cytosol] + Phosphate [cytosol] + Heme [cytosol] + H+ [cytosol]. Heme transport via ABC system, no gene assigned.
- H+ [extracellular space] + Thiamin [extracellular space] -> H+ [cytosol] + Thiamin [cytosol]. Thiamine transporter, no gene assigned.
- Mn2+ [extracellular space] + H+ [extracellular space] -> Mn2+ [cytosol] + H+ [cytosol]. manganese transport in via proton symport (EC 2.A.55.-.-), no gene assigned.
- H+ [extracellular space] + Folate [extracellular space] -> H+ [cytosol] + Folate [cytosol]. folate transport via proton simport, no gene assigned.
- 1,2-Diacyl-sn-glycerol dioctadecanoyl [extracellular space] -> 1,2-Diacyl-sn-glycerol dioctadecanoyl [cytosol]. 1,2 diacylglycerol transport via flipping (periplasm to cytoplasm, n-C18:0), no gene assigned.
- H2O [cytosol] + ATP [cytosol] + GSH [extracellular space] -> ADP [cytosol] + Phosphate [cytosol] + GSH [cytosol] + H+ [cytosol]. Reduced glutathione via ABC system (periplasm) (EC 7.4.2.i), no gene assigned.
- H+ [cytosol] + 2 Cl- [extracellular space] -> H+ [extracellular space] + 2 Cl- [cytosol]. Chloride/proton antiport, no gene assigned.
- H+ [cytosol] + fe3 [extracellular space] -> H+ [extracellular space] + fe3 [cytosol]. TRANS-RXNBWI-115525, no gene assigned.
- Cu2+ [extracellular space] + H2O [cytosol] + ATP [cytosol] -> Cu2+ [cytosol] + ADP [cytosol] + Phosphate [cytosol] + H+ [cytosol]. Copper transport via ABC system, encoded by UEA30562.1 or UEA28335.1 or UEA30371.1 or UEA29425.1.
- H2O [cytosol] + ATP [cytosol] + Cu2+ [cytosol] -> ADP [cytosol] + Phosphate [cytosol] + Cu2+ [extracellular space] + H+ [cytosol]. Copper-transporting ATPase (EC 3.6.3.-, 3.6.3.4, 3.A.3.-.-), encoded by UEA30562.1 or UEA28335.1 or UEA30371.1 or UEA29425.1.
- Mg [cytosol] <-> Mg [extracellular space]. magnesium transport in/out via permease (no H+) (EC 1.A.35.-.-), encoded by UEA30520.1.
- H2O [cytosol] + ATP [cytosol] + Mg [extracellular space] -> ADP [cytosol] + Phosphate [cytosol] + H+ [cytosol] + Mg [cytosol]. Mg2+-importing ATPase (EC 3.6.3.2, 7.2.2.m), no gene assigned.
- 2 H+ [cytosol] + Mg [extracellular space] -> 2 H+ [extracellular space] + Mg [cytosol]. magnesium (Mg+2) transport in/out via proton antiport (periplasm), no gene assigned.
- cytochrome-aa-red [cytosol] + 0.5 O2 [cytosol] + 4 H+ [cytosol] -> cytochrome-aa-ox [cytosol] + H2O [cytosol] + 2 H+ [extracellular space]. cytochrome-aa oxidase (2 protons translocated), no gene assigned.
- Menaquinol 8 [cytosol] + cytochrome-aa-ox [cytosol] -> 2 H+ [extracellular space] + Menaquinone 8 [cytosol] + cytochrome-aa-red [cytosol]. cytochrome-aa reductase (menaquinol: 2 protons), no gene assigned.

Subsystem: Transport